1747.94 (emmamglass/PATHGENN): Lysine degradation
Organism: Cutibacterium acnes
3 reactions and 3 genes.
The model file names no subsystems; reactions are grouped by the subsystem or pathway that their identifiers have in BiGG, VMH, KEGG or MetaCyc, so a group may be only a fragment of its pathway.
Identifiers like cacn:RN83_00795 are KEGG genes, often of other species, which seem to stand in for this genome's matching genes.

reaction | equation | compartment | EC | gene rule | PMID
glutarate-semialdehyde:NAD+ oxidoreductase | 5-Oxopentanoate + H2O + NAD <=> Glutarate + NADH + 2 H+ | cytosol | 1.2.1.20 | cacn:RN83_00795 or pad:TIIST44_05005 | -
2,5-Diaminohexanoate:NAD+ oxidoreductase (deaminating) | 2,5-Diaminohexanoate + H2O + NAD <=> 2-Amino-5-oxohexanoate + NADH + NH3 + H+ | cytosol | 1.4.1.12 | pad:TIIST44_04200 | -
2,5-Diaminohexanoate:NADP+ oxidoreductase (deaminating) | H2O + NADP + 2,5-Diaminohexanoate <=> NADPH + NH3 + H+ + 2-Amino-5-oxohexanoate | cytosol | 1.4.1.12 | pad:TIIST44_04200 | -